Valine, leucine, and isoleucine metabolism in Stenotrophomonas maltophilia PML168
Subsystem of AGORA2 Stenotrophomonas maltophilia PML168, a genome-scale metabolic model of Stenotrophomonas maltophilia PML168, version 2.01. It holds 52 reactions and 57 genes.

- 2-methylbutanoyl-CoA(4-) + dihydrolipoamide <=> S-(2-Methylbutanoyl)-dihydrolipoamide + CoA in the cytosol. (S)-2-methylbutanoyl-CoA:enzyme N6-(dihydrolipoyl)lysine S-(2-methylbutanoyl)transferase (EC 2.3.1.168), encoded by BN96_RS03525. MetaNetX MNXR80058.
- dihydrolipoamide + Isovaleryl-CoA <=> S-(2-Methylbutanoyl)-dihydrolipoamide + CoA in the cytosol. 3-methylbutanoyl-CoA:enzyme N6-(dihydrolipoyl)lysine (EC 2.3.1.168), encoded by BN96_RS03525. MetaNetX MNXR80105.
- 2-Methyl-1-hydroxybutyl-TPP + lipoamide <=> S-(2-Methylbutanoyl)-dihydrolipoamide + Thiamine diphosphate in the cytosol. LPAMMBT2 (EC 1.2.4.4), encoded by (BN96_RS18430 or BN96_RS03520) and (BN96_RS18430 or BN96_RS03515). MetaNetX MNXR80309.
- 3-methyl-2-oxobutanoate + H+ + Thiamine diphosphate => 2-Methyl-1-hydroxypropyl-TPP + CO2 in the cytosol. Branched-chain alpha-keto acid dehydrogenase, E1 component, beta subunit (EC 1.2.4.4), encoded by (BN96_RS18430 or BN96_RS03515) and (BN96_RS03520 or BN96_RS18430). MetaNetX MNXR75110.
- 2-Methyl-1-hydroxypropyl-TPP + lipoamide <=> S-(2-Methylpropanoyl)-dihydrolipoamide + Thiamine diphosphate in the cytosol. LPAMMPT (EC 1.2.4.4), encoded by (BN96_RS03515 or BN96_RS18430) and (BN96_RS18430 or BN96_RS03520). MetaNetX MNXR80306.
- dihydrolipoamide + isobutyryl-CoA(4-) <=> S-(2-Methylpropanoyl)-dihydrolipoamide + CoA in the cytosol. 2-methylpropanoyl-coa[c]:enzyme N6-(dihydrolipoyl)lysine (EC 2.3.1.168), encoded by BN96_RS03525. MetaNetX MNXR79575.
- 3-methyl-2-oxopentanoate + H+ + Thiamine diphosphate => 2-Methyl-1-hydroxybutyl-TPP + CO2 in the cytosol. 3 methyl 2 oxopentanoate decarboxylase (EC 1.2.4.4), encoded by (BN96_RS18430 or BN96_RS03520) and (BN96_RS03515 or BN96_RS18430). MetaNetX MNXR80308.
- 4-methyl-2-oxopentanoate + H+ + Thiamine diphosphate => 3-Methyl-1-hydroxybutyl-TPP + CO2 in the cytosol. 4-methyl-2-oxopentanoate decarboxylase (EC 1.2.4.4), encoded by (BN96_RS18430 or BN96_RS03520) and (BN96_RS18430 or BN96_RS03515). MetaNetX MNXR75112.
- 3-Methyl-1-hydroxybutyl-TPP + lipoamide <=> S-(3-Methylbutanoyl)-dihydrolipoamide + Thiamine diphosphate in the cytosol. LPAMMBT (EC 1.2.4.4), encoded by (BN96_RS03520 or BN96_RS18430) and (BN96_RS18430 or BN96_RS03515). MetaNetX MNXR80307.
- 2-Oxobutanoate + Hydroxy ethyl Thiamin diphosphate <=> (S)-2-Aceto-2-hydroxybutanoate + Thiamine diphosphate in the cytosol. (S)-2-Aceto-2-hydroxybutanoate pyruvate-lyase (carboxylating) (EC 2.2.1.6), encoded by 1118235.3.1388_11.peg or 1118235.3.1389_6.peg. MetaNetX MNXR79679.
- (S)-2-Aceto-2-hydroxybutanoate <=> (R)-3-Hydroxy-3-methyl-2-oxopentanoate in the cytosol. (S)-2-Aceto-2-hydroxybutanoate isomerase (EC 1.1.1.86, 5.4.99.3), encoded by (WP_019183812.1 or BN96_RS07335) or (BN96_RS07335 or WP_019183812.1). MetaNetX MNXR76597.
- (R)-2,3-Dihydroxy-3-methylpentanoate + NADP+ <=> (R)-3-Hydroxy-3-methyl-2-oxopentanoate + H+ + NADPH in the cytosol. (R)-2,3-Dihydroxy-3-methylpentanoate:NADP+ oxidoreductase (EC 1.1.1.86), encoded by (WP_019183812.1 or BN96_RS07335) or (WP_019183812.1 or BN96_RS07335). MetaNetX MNXR83171.
- (S)-2-Aceto-2-hydroxybutanoate + H+ + NADPH <=> (R)-2,3-Dihydroxy-3-methylpentanoate + NADP+ in the cytosol. ketol-acid reductoisomerase (2-Acetolactate) (EC 1.1.1.86), encoded by 1118235.3.1390.peg.
- (R)-2,3-Dihydroxy-3-methylpentanoate => 3-methyl-2-oxopentanoate + H2O in the cytosol. Dihydroxy-acid dehydratase (2,3-dihydroxy-3-methylpentanoate) (EC 4.2.1.9), encoded by 1118235.3.3020.peg. MetaNetX MNXR79704.
- 2-Oxoglutarate + L-isoleucine <=> 3-methyl-2-oxopentanoate + L-glutamate in the cytosol. Isoleucine Transaminase (EC 2.6.1.42), encoded by 1118235.3.1_18.peg. Rhea 24804; KEGG R02199; MetaNetX MNXR96228.
- 2-Oxoglutarate + L-leucine <=> 4-methyl-2-oxopentanoate + L-glutamate in the cytosol. Leucine Transaminase (EC 2.6.1.42, 2.6.1.6, 2.6.1.67), encoded by 1118235.3.1_18.peg. Rhea 18324; KEGG R01090; MetaNetX MNXR96229.
- 2-Oxoglutarate + L-valine <=> 3-methyl-2-oxobutanoate + L-glutamate in the cytosol. Valine Transaminase (EC 2.6.1.42, 2.6.1.6), encoded by 1118235.3.1_18.peg. KEGG R01214; MetaNetX MNXR96230.
- 3-Carboxy-3-hydroxy-4-methylpentanoate + CoA + H+ <=> 3-methyl-2-oxobutanoate + Acetyl-CoA + H2O in the cytosol. 3-methyl-2-oxobutanoate synthase (EC 2.3.3.13, 4.1.3.12), encoded by 1118235.3.1386.peg. MetaNetX MNXR3135.
- H2O + NAD+ + L-valine <=> 3-methyl-2-oxobutanoate + H+ + NADH + Ammonium in the cytosol. Valine dehydrogenase (NAD+) (EC 1.4.1.23), encoded by 1118235.3.1004.peg. MetaNetX MNXR93715.
- Pyruvate + L-valine <=> 3-methyl-2-oxobutanoate + L-alanine in the cytosol. Valine-pyruvate aminotransferase, reversible (EC 2.6.1.66), encoded by 1118235.3.1250.peg or 1118235.3.3378.peg. MetaNetX MNXR5342.
- H+ + Pyruvate + Thiamine diphosphate => CO2 + Hydroxy ethyl Thiamin diphosphate in the cytosol. pyruvatethiamin diphosphate acetaldehydetransferase (EC 2.2.1.6), encoded by (BN96_RS07330 and BN96_RS07325) or (BN96_RS12770 or BN96_RS19915) or (WP_019183708.1 or WP_019183810.1). MetaNetX MNXR73600.
- (S)-2-Acetolactate + Thiamine diphosphate <=> Hydroxy ethyl Thiamin diphosphate + Pyruvate in the cytosol. 2-Acetolactate pyruvate-lyase (carboxylating) (EC 2.2.1.6), encoded by 1118235.3.1388_11.peg or 1118235.3.1389_6.peg. MetaNetX MNXR70454.
- H+ + 2 Pyruvate => (S)-2-Acetolactate + CO2 in the cytosol. acetolactate synthase (EC 2.2.1.6), encoded by WP_019183810.1 or WP_019183708.1. MetaNetX MNXR68259.
- (S)-2-Acetolactate <=> 2-Oxo-3-hydroxyisovalerate in the cytosol. (S)-2-Acetolactate isomerase (EC 5.4.99.3, 1.1.1.86), encoded by 1118235.3.1390.peg. MetaNetX MNXR74397.
- (R)-2,3-Dihydroxy-3-methylbutanoate + NADP+ <=> 2-Oxo-3-hydroxyisovalerate + H+ + NADPH in the cytosol. ketol-acid reductoisomerase (2,3-dihydroxy-3-methylbutanoate) (EC 1.1.1.86), encoded by 1118235.3.1390.peg. MetaNetX MNXR74267.
- (R)-2,3-Dihydroxy-3-methylbutanoate + NADP+ <=> (S)-2-Acetolactate + H+ + NADPH in the cytosol. ketol-acid reductoisomerase (2,3-dihydroxy-3-methylbutanoate) (EC 1.1.1.86), encoded by 1118235.3.1390.peg. MetaNetX MNXR69294.
- S-Acetyldihydrolipoamide + Thiamine diphosphate => Hydroxy ethyl Thiamin diphosphate + lipoamide in the cytosol. Lipoamide synthase (EC 1.2.4.1), encoded by BN96_RS12770 or BN96_RS19915. MetaNetX MNXR79609.
- 2-methylbutanoyl-CoA(4-) + FAD <=> 2-methylcrotonoyl-CoA(4-) + FADH2 in the cytosol. (S)-2-methylbutanoyl-coa[c]:acceptor 2,3-oxidoreductase (EC 1.3.8.1, 1.3.8.7, 1.3.99.12), encoded by BN96_RS16220. MetaNetX MNXR81481.
- (S)-3-Hydroxyisobutyryl-CoA + H2O => 3-hydroxy-2-methylpropanoate + CoA + H+ in the cytosol. 3-hydroxyisobutyryl-CoA hydrolase (EC 3.1.2.4), encoded by BN96_RS16230 or BN96_RS16230. MetaNetX MNXR32754.
- 3-hydroxy-2-methylpropanoate + NAD+ => 2-methyl-3-oxopropanoate + H+ + NADH in the cytosol. 3 hydroxyisobutyrate dehydrogenase (EC 1.1.1.31), encoded by (BN96_RS16235 or WP_019185508.1) or (WP_019183457.1 or WP_019183091.1 or BN96_RS05505 or BN96_RS03605 or BN96_RS03010) or (BN96_RS16235 or WP_019185508.1). MetaNetX MNXR2960.
- 2-methyl-3-oxopropanoate + CoA + NAD+ => CO2 + NADH + Propanoyl-CoA in the cytosol. methylmalonate-semialdehyde dehydrogenase (EC 1.2.1.27), encoded by BN96_RS16215. MetaNetX MNXR3609.
- 2 2-methylbutanoyl-CoA(4-) + O2 => 2 2-methylcrotonoyl-CoA(4-) + 2 H2O in the cytosol. (S)-2-methylbutanoyl-CoA:oxygen 2,3-oxidoreductase (EC 1.3.8.1), encoded by BN96_RS14215 or BN96_RS11970 or BN96_RS18590. MetaNetX MNXR79601.
- FAD + Isovaleryl-CoA <=> 3-methylbut-2-enoyl-CoA(4-) + FADH2 in the cytosol. 3-Methylbutanoyl-CoA:(acceptor) 2,3-oxidoreductase (EC 1.3.8.4), encoded by WP_019184850.1 or BN96_RS12845. MetaNetX MNXR81484.
- 3-methylbut-2-enoyl-CoA(4-) + ATP + Bicarbonate <=> trans-3-methylglutaconyl-CoA(5-) + ADP + H+ + phosphate in the cytosol. Methylcrotonyl-CoA carboxylase (EC 6.4.1.4), encoded by BN96_RS12855 or (BN96_RS12850 and unknown gene). MetaNetX MNXR3438.
- Hydroxymethylglutaryl-CoA <=> trans-3-methylglutaconyl-CoA(5-) + H2O in the cytosol. (S)-3-Hydroxy-3-methylglutaryl-CoA hydro-lyase (EC 4.2.1.18), encoded by BN96_RS02990 or BN96_RS02990. MetaNetX MNXR3519.
- 2 isobutyryl-CoA(4-) + O2 => 2 2-Methylprop-2-enoyl-CoA + 2 H2O in the cytosol. acyl-CoA dehydrogenase (Isobutiryl-CoA) (EC 1.3.8.1), encoded by BN96_RS18590 or BN96_RS14215 or BN96_RS11970. MetaNetX MNXR428.
- FAD + isobutyryl-CoA(4-) <=> 2-Methylprop-2-enoyl-CoA + FADH2 in the cytosol. 2-Methylpropanoyl-coa[c]:(acceptor) 2,3-oxidoreductase (EC 1.3.8.1, 1.3.8.7, 1.3.99.12), encoded by BN96_RS16220. MetaNetX MNXR81485.
- L-2-aminoadipate(1-) + 3 ATP + L-cysteine + H2O + L-valine <=> 3 AMP + delta(L-2-Aminoadipyl)-L-cysteinyl-D-valine + 3 H+ + 3 Diphosphate in the cytosol. L-2-aminohexanedioate:L-cysteine:L-valine ligase (AMP-forming, valine-inverting), encoded by WP_019185140.1.
- L-leucine <=> (3R)-beta-Leucine in the cytosol. (2S)-alpha-Leucine 2,3-aminomutase, encoded by WP_019184606.1.
- (R)-2,3-Dihydroxy-3-methylbutanoate => 3-methyl-2-oxobutanoate + H2O in the cytosol. dihydroxy-acid dehydratase (2,3-dihydroxy-3-methylbutanoate) (EC 4.2.1.9), encoded by 1118235.3.3020.peg. MetaNetX MNXR68691.
- D-erythro-3-Methylmalate + NAD+ => 2-Oxobutanoate + CO2 + NADH in the cytosol. (2R,3S)-3-methylmalate:NAD+ oxidoreductase, encoded by 1118235.3.1383.peg.
- 3-Carboxy-2-hydroxy-4-methylpentanoate + NAD+ <=> 3-Carboxy-4-methyl-2-oxopentanoate + H+ + NADH in the cytosol. 3-isopropylmalate dehydrogenase (EC 1.1.1.85), encoded by 1118235.3.1383.peg. MetaNetX MNXR3132.
- 3-Carboxy-4-methyl-2-oxopentanoate + H+ => 4-methyl-2-oxopentanoate + CO2 in the cytosol. 2-Oxo-4-methyl-3-carboxypentanoate decarboxylation (EC 1.1.1.85), no gene assigned. MetaNetX MNXR3962.
- 3-Carboxy-2-hydroxy-4-methylpentanoate <=> 2-Isopropylmaleate + H2O in the cytosol. 3-isopropylmalate dehydratase (EC 4.2.1.33), encoded by 1118235.3.1384_16.peg or 1118235.3.1385_15.peg. MetaNetX MNXR3134.
- 2-Isopropylmaleate + H2O <=> 3-Carboxy-3-hydroxy-4-methylpentanoate in the cytosol. 2-isopropylmalate hydratase (EC 4.2.1.33), encoded by 1118235.3.1384_16.peg or 1118235.3.1385_15.peg. MetaNetX MNXR3133.
- H2O + L-leucine + NAD+ => 4-methyl-2-oxopentanoate + H+ + NADH + Ammonium in the cytosol. L-leucine:NAD+ oxidoreductase(deaminating) irreversible, encoded by 1118235.3.1004.peg.
- H2O + L-isoleucine + NAD+ => 3-methyl-2-oxopentanoate + H+ + NADH + Ammonium in the cytosol. ile-L[c]:nad[c]+ oxidoreductase(deaminating) irreversible, encoded by 1118235.3.1004.peg.
- 2-methylacetoacetyl-CoA(4-) + CoA => Acetyl-CoA + Propanoyl-CoA in the cytosol. 2-Methylacetyl-CoA thiolase (EC 2.3.1.16), encoded by BN96_RS03610 or BN96_RS05365 or BN96_RS13090. MetaNetX MNXR342.
- L-erythro-3-Methylmalyl-CoA <=> H2O + H+ + Mesaconyl-CoA in the cytosol. (2R,3S)-2-methylmalyl-CoA hydro-lyase (2-methylfumaryl-CoA-forming), encoded by WP_019184522.1 or WP_019182967.1 or WP_019185507.1 or WP_019182942.1 or WP_019185885.1 or BN96_RS11095 or BN96_RS03605 or BN96_RS05505 or WP_019185506.1.
- CoA + 3-oxopropanoate + NAD+ => Acetyl-CoA + CO2 + NADH in the cytosol. methylmalonate-semialdehyde dehydrogenase (malonic semialdehyde) (EC 1.2.1.27), encoded by BN96_RS16215. MetaNetX MNXR3607.
- Acetoacetate + Succinyl-CoA => Acetoacetyl-CoA + Succinate in the cytosol. 3-oxoacid CoA-transferase (Succinyl-CoA: acetoacetate) (EC 2.8.3.5), encoded by BN96_RS00930 or BN96_RS00935.
- H+ + L-valine <=> CO2 + Isobutylamine in the cytosol. L-Valine carboxy-lyase, encoded by WP_019185029.1.

Genes: WP_019183812.1, BN96_RS07335, BN96_RS03525, BN96_RS16220, BN96_RS16230, BN96_RS18430, BN96_RS03515, BN96_RS03520, 1118235.3.1386.peg, 1118235.3.1388_11.peg, 1118235.3.1389_6.peg, WP_019183810.1, WP_019183708.1, BN96_RS07330, BN96_RS07325, BN96_RS12770, BN96_RS19915, BN96_RS14215, BN96_RS11970, BN96_RS18590, WP_019184850.1, BN96_RS12845, WP_019185140.1, 1118235.3.1390.peg, WP_019184606.1, 1118235.3.3020.peg, BN96_RS16235, WP_019185508.1, WP_019183457.1, WP_019183091.1, BN96_RS05505, BN96_RS03605, BN96_RS03010, 1118235.3.1_18.peg, 1118235.3.1383.peg, 1118235.3.1384_16.peg, 1118235.3.1385_15.peg, 1118235.3.1004.peg, BN96_RS03610, BN96_RS05365, BN96_RS13090, BN96_RS12855, BN96_RS12850, BN96_RS02990, WP_019184522.1, WP_019182967.1, WP_019185507.1, WP_019182942.1, WP_019185885.1, BN96_RS11095, WP_019185506.1, BN96_RS16215, BN96_RS00930, BN96_RS00935, WP_019185029.1, 1118235.3.1250.peg, 1118235.3.3378.peg